AGORA2 Escherichia coli O157 H7 str FRIK966: Valine, leucine, and isoleucine metabolism
Organism: Escherichia coli O157 H7 str FRIK966
28 reactions and 27 genes.

1. acyl-CoA dehydrogenase (Isobutiryl-CoA), EC 1.3.8.1
   2 isobutyryl-CoA(4-) + O2 -> 2 2-Methylprop-2-enoyl-CoA + 2 H2O  (cytosol)
   Genes: MBRIEC_RS0108640

2. dihydroxy-acid dehydratase (2,3-dihydroxy-3-methylbutanoate), EC 4.2.1.9
   (R)-2,3-Dihydroxy-3-methylbutanoate -> 3-methyl-2-oxobutanoate + H2O  (cytosol)
   Genes: 570506.3.1451.peg

3. 3-methyl-2-oxobutanoate synthase, EC 2.3.3.13, 4.1.3.12
   3-Carboxy-3-hydroxy-4-methylpentanoate + CoA + H+ <-> 3-methyl-2-oxobutanoate + Acetyl-CoA + H2O  (cytosol)
   Genes: 570506.3.1082.peg

4. Valine Transaminase, EC 2.6.1.42, 2.6.1.6
   2-Oxoglutarate + L-valine <-> 3-methyl-2-oxobutanoate + L-glutamate  (cytosol)
   Genes: 570506.3.1450_18.peg

5. Valine-pyruvate aminotransferase, reversible, EC 2.6.1.66
   Pyruvate + L-valine <-> 3-methyl-2-oxobutanoate + L-alanine  (cytosol)
   Genes: 570506.3.20.peg

6. Isoleucine Transaminase, EC 2.6.1.42
   2-Oxoglutarate + L-isoleucine <-> 3-methyl-2-oxopentanoate + L-glutamate  (cytosol)
   Genes: 570506.3.1450_18.peg

7. 2-oxoisovalerate dehydrogenase (acylating; 3-methyl-2-oxopentanoate), EC 1.2.1.25
   3-methyl-2-oxopentanoate + CoA + NAD+ -> 2-methylbutanoyl-CoA(4-) + CO2 + NADH  (cytosol)

8. (S)-2-methylbutanoyl-CoA:oxygen 2,3-oxidoreductase, EC 1.3.8.1
   2 2-methylbutanoyl-CoA(4-) + O2 -> 2 2-methylcrotonoyl-CoA(4-) + 2 H2O  (cytosol)
   Genes: MBRIEC_RS0108640

9. Leucine Transaminase, EC 2.6.1.42, 2.6.1.6, 2.6.1.67
   2-Oxoglutarate + L-leucine <-> 4-methyl-2-oxopentanoate + L-glutamate  (cytosol)
   Genes: 570506.3.1450_18.peg

10. 2-oxoisovalerate dehydrogenase (acylating; 4-methyl-2-oxopentaoate), EC 1.2.1.25
   4-methyl-2-oxopentanoate + CoA + NAD+ <-> CO2 + Isovaleryl-CoA + NADH  (cytosol)

11. 3 hydroxyisobutyrate dehydrogenase, EC 1.1.1.31
   3-hydroxy-2-methylpropanoate + NAD+ -> 2-methyl-3-oxopropanoate + H+ + NADH  (cytosol)
   Genes: MBRIEC_RS0125995 or MBRIEC_RS0107585

12. (2R,3S)-3-methylmalate:NAD+ oxidoreductase
   D-erythro-3-Methylmalate + NAD+ -> 2-Oxobutanoate + CO2 + NADH  (cytosol)
   Genes: 570506.3.1081.peg

13. (S)-2-Aceto-2-hydroxybutanoate pyruvate-lyase (carboxylating), EC 2.2.1.6
   2-Oxobutanoate + Hydroxy ethyl Thiamin diphosphate <-> (S)-2-Aceto-2-hydroxybutanoate + Thiamine diphosphate  (cytosol)
   Genes: 570506.3.1084_6.peg or 570506.3.1085_7.peg or 570506.3.1448_6.peg or 570506.3.1449_7.peg or 570506.3.4724_7.peg or 570506.3.4725_6.peg

14. (S)-2-Aceto-2-hydroxybutanoate isomerase, EC 1.1.1.86, 5.4.99.3
   (S)-2-Aceto-2-hydroxybutanoate <-> (R)-3-Hydroxy-3-methyl-2-oxopentanoate  (cytosol)
   Genes: MBRIEC_RS0107235

15. (R)-2,3-Dihydroxy-3-methylpentanoate:NADP+ oxidoreductase, EC 1.1.1.86
   (R)-2,3-Dihydroxy-3-methylpentanoate + NADP+ <-> (R)-3-Hydroxy-3-methyl-2-oxopentanoate + H+ + NADPH  (cytosol)
   Genes: MBRIEC_RS0107235

16. ketol-acid reductoisomerase (2-Acetolactate), EC 1.1.1.86
   (S)-2-Aceto-2-hydroxybutanoate + H+ + NADPH <-> (R)-2,3-Dihydroxy-3-methylpentanoate + NADP+  (cytosol)
   Genes: 570506.3.1454.peg

17. Dihydroxy-acid dehydratase (2,3-dihydroxy-3-methylpentanoate), EC 4.2.1.9
   (R)-2,3-Dihydroxy-3-methylpentanoate -> 3-methyl-2-oxopentanoate + H2O  (cytosol)
   Genes: 570506.3.1451.peg

18. pyruvatethiamin diphosphate acetaldehydetransferase, EC 2.2.1.6
   H+ + Pyruvate + Thiamine diphosphate -> CO2 + Hydroxy ethyl Thiamin diphosphate  (cytosol)
   Genes: ((MBRIEC_RS0124150 or MBRIEC_RS0107205 or MBRIEC_RS0105430) and (MBRIEC_RS0124145 or MBRIEC_RS0107210 or MBRIEC_RS0105435)) or MBRIEC_RS0105600

19. 2-Acetolactate pyruvate-lyase (carboxylating), EC 2.2.1.6
   (S)-2-Acetolactate + Thiamine diphosphate <-> Hydroxy ethyl Thiamin diphosphate + Pyruvate  (cytosol)
   Genes: 570506.3.1084_6.peg or 570506.3.1085_7.peg or 570506.3.1448_6.peg or 570506.3.1449_7.peg or 570506.3.4724_7.peg or 570506.3.4725_6.peg

20. Lipoamide synthase, EC 1.2.4.1
   S-Acetyldihydrolipoamide + Thiamine diphosphate -> Hydroxy ethyl Thiamin diphosphate + lipoamide  (cytosol)
   Genes: MBRIEC_RS0105600

21. 3-isopropylmalate dehydrogenase (EC 1.1.1.85)
   3-Carboxy-2-hydroxy-4-methylpentanoate + NAD+ <-> 3-Carboxy-4-methyl-2-oxopentanoate + H+ + NADH  (cytosol)
   Genes: 570506.3.1081.peg

22. 2-Oxo-4-methyl-3-carboxypentanoate decarboxylation, EC 1.1.1.85
   3-Carboxy-4-methyl-2-oxopentanoate + H+ -> 4-methyl-2-oxopentanoate + CO2  (cytosol)

23. 3-isopropylmalate dehydratase, EC 4.2.1.33
   3-Carboxy-2-hydroxy-4-methylpentanoate <-> 2-Isopropylmaleate + H2O  (cytosol)
   Genes: 570506.3.1079_16.peg or 570506.3.1080_15.peg

24. 2-isopropylmalate hydratase, EC 4.2.1.33
   2-Isopropylmaleate + H2O <-> 3-Carboxy-3-hydroxy-4-methylpentanoate  (cytosol)
   Genes: 570506.3.1079_16.peg or 570506.3.1080_15.peg

25. ketol-acid reductoisomerase (2,3-dihydroxy-3-methylbutanoate), EC 1.1.1.86
   (R)-2,3-Dihydroxy-3-methylbutanoate + NADP+ <-> (S)-2-Acetolactate + H+ + NADPH  (cytosol)
   Genes: 570506.3.1454.peg

26. (S)-2-Acetolactate isomerase, EC 5.4.99.3, 1.1.1.86
   (S)-2-Acetolactate <-> 2-Oxo-3-hydroxyisovalerate  (cytosol)
   Genes: 570506.3.1454.peg

27. ketol-acid reductoisomerase (2,3-dihydroxy-3-methylbutanoate), EC 1.1.1.86
   (R)-2,3-Dihydroxy-3-methylbutanoate + NADP+ <-> 2-Oxo-3-hydroxyisovalerate + H+ + NADPH  (cytosol)
   Genes: 570506.3.1454.peg

28. 2-Methylacetyl-CoA thiolase, EC 2.3.1.16
   2-methylacetoacetyl-CoA(4-) + CoA -> Acetyl-CoA + Propanoyl-CoA  (cytosol)
   Genes: MBRIEC_RS0126000 or MBRIEC_RS0107580